P3_E10 (Mvgnu/glyclact), a genome-scale metabolic model of an organism or community that the file does not name: subsystems with one or two reactions
The model file names no subsystems; reactions are grouped by the subsystem or pathway that their identifiers have in BiGG, VMH, KEGG or MetaCyc, so a group may be only a fragment of its pathway.

1 2 Propanediol Catabolism
1. R Propane 1 2 diol dehydratase
   (R)-Propane-1,2-diol -> H2O + Propanal  (cytosol)

Alternate Carbon and Nitrogen source, D Amino acids Metabolism
1. Delta1 piperideine 2 carboxylate reductase
   1-Pyrroline-2-carboxylate + 2 H+ + NADPH -> NADP+ + L-Proline  (cytosol)
   Genes: CIOKGNMK_03895
2. D Amino acid dehydrogenase  orn D
   FAD + H2O + D-Ornithine -> 5-Amino-2-oxopentanoate + FADH2 + Ammonium  (cytosol)

Benzoate degradation
1. 3-oxoadipyl-CoA thiolase, EC 2.3.1.16, 2.3.1.174
   CoA + 3-Oxoadipyl-CoA -> Acetyl-CoA + Succinyl-CoA  (cytosol)
   Genes: CIOKGNMK_00498
2. 4 carboxymuconolactone decarboxylase, EC 4.1.1.44
   4-Carboxymuconolactone + H+ -> 5-Oxo-4,5-dihydrofuran-2-acetate + CO2  (cytosol)
   Genes: CIOKGNMK_00292

Urea cycle and metabolism of amino groups
1. 4-Aminobutyraldehyde:NAD+ oxidoreductase, EC 1.2.1.3
   4-Aminobutanal + H2O + NADP+ <-> 4-Aminobutanoate + 2 H+ + NADPH  (cytosol)
   Genes: CIOKGNMK_00193

PHB byosynthesis
1. Acetoacetyl CoA reductase, EC 1.1.1.36
   Acetoacetyl-CoA + H+ + NADPH <-> (R)-3-Hydroxybutyryl-CoA + NADP+  (cytosol)

Riboflavin metabolism
1. Acid phosphatase (FMN), EC 3.1.3.102, 3.1.3.2
   FMN C17H19N4O9P + H2O -> Phosphate + Riboflavin C17H20N4O6  (cytosol)
   Genes: CIOKGNMK_01686 or CIOKGNMK_02309 or CIOKGNMK_02897 or CIOKGNMK_02929

Selenoamino acid metabolism
1. Selenate adenylyltransferase, EC 2.7.7.4
   ATP + H+ + Selenate -> Adenylylselenate + Diphosphate  (cytosol)
2. Adenylyl-selenate kinase, EC 2.7.1.25
   Adenylylselenate + ATP -> 3'-Phosphoadenylylselenate + ADP + H+  (cytosol)

Coenzymes and prosthetic groups
1. 4 amino 5 hydroxymethyl 2 methylpyrimidine synthetase
   5-amino-1-(5-phospho-D-ribosyl)imidazole + H2O -> 4-Amino-5-hydroxymethyl-2-methylpyrimidine + Glycolaldehyde + 0.5 O2 + Phosphate  (cytosol)
   Genes: CIOKGNMK_01801 or CIOKGNMK_03603

IMP Biosynthesis
1. Phosphoribosylaminoimidazole carboxylase, EC 4.1.1.21
   5-amino-1-(5-phospho-D-ribosyl)imidazole + CO2 <-> 5-amino-1-(5-phospho-D-ribosyl)imidazole-4-carboxylate + H+  (cytosol)
   Genes: CIOKGNMK_00321

beta-Alanine metabolism
1. Nalpha-(beta-alanyl)-L-histidine hydrolase IR
   L-Carnosine + H2O -> Beta-Alanine + L-Histidine  (cytosol)
   Genes: CIOKGNMK_00944 or CIOKGNMK_04519
2. B alanine pyruvate aminotransferase, EC 2.6.1.18
   Beta-Alanine + Pyruvate <-> L-Alanine + Malonate semialdehyde  (cytosol)
   Genes: CIOKGNMK_00221

Alternate Carbon and Nitrogen source, Nucleotide Metabolism
1. Beta ureidopropionase
   3-Ureidoisobutyrate + H2O + 2 H+ -> L-3-Amino-isobutanoate + CO2 + Ammonium  (cytosol)
   Genes: CIOKGNMK_02972

ROS Detoxification
1. Catalase, EC 1.11.1.21, 1.11.1.6
   2 Hydrogen peroxide -> 2 H2O + O2  (cytosol)
   Genes: CIOKGNMK_00808 or CIOKGNMK_02761
2. Superoxide dismutase, EC 1.15.1.1
   2 H+ + 2 Superoxide anion -> Hydrogen peroxide + O2  (cytosol)
   Genes: CIOKGNMK_02398

Glycerolipid Synthesis
1. CDAPPA HP, EC 3.6.1.26
   CDP-Diacylglycerol Hp specific + H2O -> CMP + 2 H+ + Phosphatidic acid Hp specific  (cytosol)
   Genes: CIOKGNMK_03516
2. DASYN HP, EC 2.7.7.41
   CTP + H+ + Phosphatidic acid Hp specific <-> CDP-Diacylglycerol Hp specific + Diphosphate  (cytosol)

Cell Envelope Biosynthesis, Cellulose Metabolism
1. Cellulose synthase  UDP forming
   H2O [cytosol] + 4 UDPglucose [cytosol] -> Cellulose (n=4 repeating units) [periplasm] + 4 H+ [cytosol] + 4 UDP [cytosol]
   Genes: CIOKGNMK_02354 and CIOKGNMK_02355 and CIOKGNMK_02356
2. Endo 1 4 D glucanase cellolose
   Cellulose (n=4 repeating units) + H2O -> 2 Cellobiose  (periplasm)
   Genes: CIOKGNMK_02359

PEP-dependent transporter
1. CELLBpts_2
   Cellobiose [extracellular space] + 2 H+ [cytosol] + Phosphoenolpyruvate [cytosol] -> Cellobiose 6 phosphate C12H21O14P [cytosol] + Pyruvate [cytosol]
   Genes: CIOKGNMK_03112 or CIOKGNMK_03113
2. FUCpts
   L-fuculose [extracellular space] + Phosphoenolpyruvate [cytosol] -> L-Fuculose 1-phosphate [cytosol] + Pyruvate [cytosol]

Galactose metabolism
1. CT6PT
   CTP + D-Tagatose 6-phosphate -> CDP + H+ + D-Tagatose 1,6-biphosphate  (cytosol)
   Genes: CIOKGNMK_00768
2. UT6PT
   D-Tagatose 6-phosphate + UTP -> H+ + D-Tagatose 1,6-biphosphate + UDP  (cytosol)
   Genes: CIOKGNMK_00768

Sulfite metabolism
1. Cyanide sulfurtransferase, EC 2.8.1.1
   Hydrogen cyanide + Thiosulfate -> H+ + Sulfite + Thiocyanate  (cytosol)
   Genes: CIOKGNMK_03245 or CIOKGNMK_03529 or CIOKGNMK_03754

Membrane bioenergetics
1. Menauinol oxidase  72 protons
   4 H+ [cytosol] + Menaquinol 7 [cytosol] + 0.5 O2 [cytosol] -> H2O [cytosol] + 4 H+ [extracellular space] + Menaquinone 7 [cytosol]
2. FMN reductase  NADPH dependent
   FMN C17H19N4O9P + H+ + NADPH -> Flavin mononucleotide reduced C17H21N4O9P + NADP+  (cytosol)
   Genes: CIOKGNMK_01280

Alternate Carbon and Nitrogen source, Ectoine Metabolism
1. DABA aminotransferase
   L-2,4-Diaminobutanoate + 2-Oxoglutarate + H+ <-> L-Aspartate 4-semialdehyde + L-Glutamate  (cytosol)
   Genes: CIOKGNMK_00087

Folate biosynthesis
1. DACL
   4-aminobenzoate-glutamate + H2O + H+ <-> 4-Aminobenzoate + D-Glutamate  (cytosol)

One carbon pool by folate
1. Dihydrofolate reductase (NAD+), EC 1.5.1.3
   7,8-Dihydrofolate + H+ + NADH -> NAD+ + 5,6,7,8-Tetrahydrofolate  (cytosol)

Inositol Metabolism
1. D-2,3-Diketo 4-deoxy-epi-inositol dehydratase, EC 3.7.1
   D-2,3-Diketo 4-deoxy-epi-inositol + H2O -> 2-Deoxy-5-keto-D-gluconic acid + H+  (cytosol)
   Genes: CIOKGNMK_03747 and CIOKGNMK_03750
2. Methylmalonate-semialdehyde dehydrogenase (malonic semialdehyde), EC 1.2.1.18, 1.2.1.27
   CoA + Malonate semialdehyde + NAD+ -> Acetyl-CoA + CO2 + NADH  (cytosol)
   Genes: CIOKGNMK_03746

Methionine Salvage
1. Enolase-phosphatase E1, EC 3.1.3.77
   2,3-diketo-5-methylthio-1-phosphopentane + H2O -> 1,2-Dihydroxy-5-(methylthio)pent-1-en-3-one + Phosphate  (cytosol)
   Genes: CIOKGNMK_02765

Methane metabolism
1. Formate dehydrogenase, EC 1.2.1.2
   Formate + NAD+ -> CO2 + NADH  (cytosol)
   Genes: CIOKGNMK_01014 or CIOKGNMK_02401 or CIOKGNMK_02407 or CIOKGNMK_04330

Cholesterol metabolism
1. Farnesyltranstransferase, EC 2.5.1.29
   Farnesyl diphosphate + Isopentenyl diphosphate -> Geranylgeranyl diphosphate + Diphosphate  (cytosol)
   Genes: CIOKGNMK_03042

Vitamin B12 and protoheme metabolism
1. GDOCBIK
   Adenosyl cobinamide + GTP <-> Adenosyl cobinamide phosphate + GDP + H+  (cytosol)

Membrane Metabolism
1. GGLUCT2
   5 L Glutamyl L alanine -> 5-Oxoproline + L-Alanine  (cytosol)

Putative Transporters
1. D-glucarate transport via proton symport, reversible
   D-Glucarate [extracellular space] + H+ [extracellular space] -> D-Glucarate [cytosol] + H+ [cytosol]
   Genes: CIOKGNMK_04546

Calvin cycle/Pentose phosphate pathway
1. Glyoxalase I; Ni-dependent, EC 4.4.1.5
   (R)-S-Lactoylglutathione <-> Reduced glutathione + Methylglyoxal  (cytosol)
   Genes: CIOKGNMK_04866

Glutathione metabolism
1. Glutathione peridoxase, EC 1.11.1.9
   2 Reduced glutathione + Hydrogen peroxide -> Oxidized glutathione + 2 H2O  (cytosol)
   Genes: CIOKGNMK_03681 or CIOKGNMK_04320
2. 5-Oxoproline amidohydrolase (ATP-hydrolysing) (ir), EC 3.5.2.9
   5-Oxoproline + ATP + 2 H2O -> ADP + L-Glutamate + H+ + Phosphate  (cytosol)
   Genes: CIOKGNMK_01562 or (CIOKGNMK_01562 and CIOKGNMK_01563)

Nitrite metabolism
1. Hydroxylamine reductase, EC 1.7.1.10, 1.7.99.1
   2 H+ + Hydroxylamine + NADH <-> H2O + NAD+ + Ammonium  (cytosol)
   Genes: CIOKGNMK_00826

Diffusion
1. HCO3t
   Bicarbonate [extracellular space] <-> Bicarbonate [cytosol]

Terpenoid backbone biosynthesis
1. Hydroxymethylglutaryl-CoA lyase, EC 4.1.3.4
   Hydroxymethylglutaryl CoA -> Acetoacetate + Acetyl-CoA  (cytosol)

Inorganic polyphosphates metabolism
1. Inorganic diphosphatase
   H2O + Diphosphate -> 2 Phosphate + H+  (cytosol)
   Genes: CIOKGNMK_04665

Polyprenyl Metabolism
1. IPDPUDCT
   Geranylgeranyl diphosphate + 7 Isopentenyl diphosphate + H+ -> 7 Diphosphate + Undecaprenyl diphosphate  (cytosol)

Amino acid metabolism: Valine, Leucine and Isoleucine biosynthesis
1. Ketol-acid reductoisomerase
   (S)-2-Aceto-2-hydroxybutanoate -> (R)-3-Hydroxy-3-methyl-2-oxopentanoate  (cytosol)
2. Ketol-acid reductoisomerase, (R)-2,3-Dihydroxy-3-methylpentanoate forming
   (R)-3-Hydroxy-3-methyl-2-oxopentanoate + H+ + NADPH -> (R)-2,3-Dihydroxy-3-methylpentanoate + NADP+  (cytosol)

Fatty acid elongation
1. B-ketoacyl synthetase (palmitate, n-C16:0), EC 2.3.1.41, 2.3.1.85
   Acetyl-CoA + 20 H+ + 7 Malonyl CoA + 14 NADPH -> 7 CO2 + 8 CoA + 6 H2O + Hexadecanoate (n-C16:0) + 14 NADP+  (cytosol)
   Genes: CIOKGNMK_01427 or (CIOKGNMK_01429 and CIOKGNMK_01430)

Cysteine and methionine metabolism
1. METRR
   L-Methionine <-> D-Methionine  (cytosol)
   Genes: CIOKGNMK_03566

Inositol phosphate metabolism
1. Myo Inositol 1 phosphate synthase, EC 5.5.1.4
   D-Glucose 6-phosphate -> 1D-myo-Inositol 1-phosphate  (cytosol)

Propanoate metabolism
1. (S)-Methylmalonate semialdehyde:NAD+ oxidoreductase (CoA-propanoylating), EC 1.2.1.27
   CoA + (S)-Methylmalonate semialdehyde + NAD+ -> CO2 + NADH + Propanoyl-CoA  (cytosol)
2. PPNDH2
   FAD + Propanoyl-CoA <-> FADH2 + Propenoyl-CoA  (cytosol)

Channel-type facilitator
1. Nitrite transport, extracellular
   Nitrite [cytosol] <-> Nitrite [extracellular space]
   Genes: CIOKGNMK_00829 or CIOKGNMK_04431
2. Cation Diffusion Facilitator (Cdf) Tcdb:2.A.4.2.3
   Zinc [extracellular space] -> Zinc [cytosol]
   Genes: CIOKGNMK_00977 or CIOKGNMK_01184

Other
1. Ammomnium proton dissociation
   H+ + Ammonia <-> Ammonium  (cytosol)
   Genes: none (spontaneous)

NO3 transport
1. Nitrate transport, extracellular
   Nitrate [extracellular space] <-> Nitrate [cytosol]
   Genes: CIOKGNMK_00829 or CIOKGNMK_04431

Biomass and maintenance functions
1. Nucleoside-triphosphatase (ATP), EC 3.6.1.15, 3.6.1.3, 3.6.1.5, 3.6.1.8, 3.6.3.1, 3.6.3.10, 3.6.3.11, 3.6.3.12, 3.6.3.14, 3.6.3.15, 3.6.3.16, 3.6.3.17, 3.6.3.18, 3.6.3.19, 3.6.3.2, 3.6.3.20, 3.6.3.21, 3.6.3.22, 3.6.3.23, 3.6.3.24, 3.6.3.25, 3.6.3.26, 3.6.3.27, 3.6.3.28, 3.6.3.29, 3.6.3.3, 3.6.3.30, 3.6.3.31, 3.6.3.32, 3.6.3.33, 3.6.3.34, 3.6.3.35, 3.6.3.36, 3.6.3.37, 3.6.3.38, 3.6.3.39, 3.6.3.4, 3.6.3.40, 3.6.3.41, 3.6.3.42, 3.6.3.43, 3.6.3.44, 3.6.3.46, 3.6.3.47, 3.6.3.48, 3.6.3.49, 3.6.3.5, 3.6.3.50, 3.6.3.51, 3.6.3.52, 3.6.3.53, 3.6.3.54, 3.6.3.6, 3.6.3.7, 3.6.3.8, 3.6.3.9, 3.6.4.1, 3.6.4.10, 3.6.4.11, 3.6.4.12, 3.6.4.13, 3.6.4.2, 3.6.4.3, 3.6.4.4, 3.6.4.5, 3.6.4.6, 3.6.4.7, 3.6.4.8, 3.6.4.9
   ATP + H2O -> ADP + H+ + Phosphate  (cytosol)
   Genes: CIOKGNMK_02568 or CIOKGNMK_04852
2. ATP maintenance requirement, EC 3.6.1.15, 3.6.1.3, 3.6.1.5
   ATP + H2O -> ADP + H+ + Phosphate  (cytosol)

Stickland Reaction
1. OIVD2E
   (S)-3-Methyl-2-oxopentanoate + CoA + 4 H+ + NAD+ -> CO2 + 2-methylbutanoyl-CoA + NADH  (cytosol)

D-Arginine and D-ornithine metabolism
1. ORNR
   Ornithine -> D-Ornithine  (cytosol)
   Genes: CIOKGNMK_03566

ORN transport
1. Ornithine transport via ABC system, EC 3.6.3.21
   ATP [cytosol] + H2O [cytosol] + Ornithine [extracellular space] -> ADP [cytosol] + H+ [cytosol] + Ornithine [cytosol] + Phosphate [cytosol]
   Genes: CIOKGNMK_02939

Photorespiration/Glyoxylate Degredation
1. Oxalate decarboxylase, EC 4.1.1.2
   H+ + Oxalate -> CO2 + Formate  (cytosol)
   Genes: CIOKGNMK_04363

Porphyrin and chlorophyll metabolism
1. PC2DHG
   Dihydrosirohydrochlorin + NADP+ -> H+ + NADPH + Sirohydrochlorin  (cytosol)
   Genes: CIOKGNMK_03072

Phenylalanine metabolism
1. Phenethylamine oxidase, EC 1.4.3.21, 1.4.3.22, 1.4.3.4, 1.4.3.6
   H2O + O2 + Phenethylamine -> Hydrogen peroxide + Ammonium + Phenylacetaldehyde  (cytosol)
2. Phenylpyruvate:oxygen oxidoreductase (hydroxylating,decarboxylating), EC 1.13.11.27
   O2 + Phenylpyruvate -> 2-Hydroxyphenylacetate + CO2  (cytosol)
   Genes: CIOKGNMK_01637

Aromatic Compounds Degradation, Homogentisate pathway
1. L Phenylalanine tetrahydrobiopterinoxygen oxidoreductase  Tetrahydromonapterin
   O2 + L-Phenylalanine + Tetrahydromonapterin -> Dihydromonapterin + H2O + L-Tyrosine  (cytosol)

Phosphonate and phosphate metabolism
1. PHNO
   H2O + NAD+ + Phosphonate <-> 3 H+ + NADH + Phosphate  (cytosol)

Purine metabolism (De novo)
1. Phosphoribosylamine---glycine ligase, EC 6.3.4.13
   ATP + Glycine + 5-Phospho-beta-D-ribosylamine <-> ADP + N1-(5-Phospho-D-ribosyl)glycinamide + H+ + Phosphate  (cytosol)

Translation
1. Pseudouridylate synthase
   Alpha-D-Ribose 5-phosphate + Uracil -> H2O + Pseudouridine 5 phosphate  (cytosol)
   Genes: CIOKGNMK_04965

Vitamin B6 metabolism
1. Pyridoxine:NADP+ 4-oxidoreductase, EC 1.1.1.65
   H+ + NADPH + Pyridoxal -> NADP+ + Pyridoxine  (cytosol)
   Genes: CIOKGNMK_02651

Phenylalanine, tyrosine and tryptophan biosynthesis
1. QSDH
   Pyrroloquinoline-quinone + Shikimate <-> 3-Dehydroshikimate + Reduced pyrroloquinoline-quinone  (cytosol)
   Genes: CIOKGNMK_03233
2. Quinate dehydrogenase  pyrroloquinoline quinone, EC 1.1.5.8, 1.1.99.25
   Pyrroloquinoline-quinone + Quinate <-> 3-Dehydroquinate + Reduced pyrroloquinoline-quinone  (cytosol)
   Genes: CIOKGNMK_03233

superoxide radicals degradation
1. Superoxide dismutase, EC 1.15.1.1
   2 H+ + 2 Superoxide anion -> Hydrogen peroxide + O2  (periplasm)
   Genes: CIOKGNMK_04872

Oxidoreduction of electron transfer metabolites
1. Succinyl-coA reductase (NADPH), EC 1.2.1.76
   H+ + NADPH + Succinyl-CoA <-> CoA + NADP+ + Succinic semialdehyde  (cytosol)
   Genes: CIOKGNMK_01577

Thiamine metabolism
1. Thiazole synthesis from xylulose
   L-Cysteine + 1-deoxy-D-xylulose + Oxidized ferredoxin + L-Tyrosine -> 4-Hydroxy-benzyl alcohol + 4-Methyl-5-(2-hydroxyethyl)-thiazole + CO2 + Reduced ferredoxin + H2O + 2 H+ + Ammonium + Pyruvate  (cytosol)
   Genes: CIOKGNMK_00038

Aminosugar metabolism
1. UDP-N-acetyl-D-glucosamine 2-epimerase (Hydrolysis), EC 3.2.1.183, 5.1.3.14, 5.1.3.7
   H2O + UDP-N-acetyl-D-glucosamine <-> N-Acetyl-D-mannosamine + H+ + UDP  (cytosol)
   Genes: CIOKGNMK_02442

Nucleotides and nucleic acids
1. Uricase, EC 1.7.3.3
   2 H2O + O2 + Urate -> Allantoin + CO2 + Hydrogen peroxide  (cytosol)
   Genes: CIOKGNMK_00907 and CIOKGNMK_02746 and CIOKGNMK_02759 and CIOKGNMK_02760